One subsystem of Path2Models BMID000000141363, a genome-scale metabolic model of Rubrivivax gelatinosus (strain NBRC 100245 / IL144): 12 reactions and 13 genes.
The model assigns no subsystems; reactions are grouped by the KEGG pathway of their KEGG reaction, so a group may be only a fragment of its pathway. Arrows are two-way because the pipeline did not curate directions.

1. Hydrogen selenide:NADP+ oxidoreductase, EC 1.8.1.2, 1.8.1.9
   2 H(+) + 3 H2O + 3 NADP(+) + hydrogen selenide <-> 5 H(+) + selenous acid + 3 NADPH  (intracellular)
   Genes: RGE_23410 or RGE_34150
   KEGG R03596

2. selenite:reduced acceptor oxidoreductase, EC 1.97.1.9
   selenic acid + AH2 <-> selenous acid + H2O + an oxidized electron acceptor  (intracellular)
   Genes: RGE_20320
   KEGG R07229

3. L-selenocysteine selenide-lyase (L-alanine-forming), EC 4.4.1.16
   H(+) + L-alanine zwitterion + an oxidized electron acceptor + hydrogen selenide <-> AH2 + L-selenocysteine zwitterion  (intracellular)
   Genes: RGE_19940
   KEGG R03599

4. ATP:selenide, water phosphotransferase, EC 2.7.9.3
   H2O + ATP + hydrogen selenide <-> H(+) + selenophosphate + AMP + phosphate  (intracellular)
   Genes: RGE_03920
   KEGG R03595

5. selenophosphate:L-seryl-tRNASec selenium transferase, EC 2.9.1.1
   H(+) + phosphate + L-selenocysteinyl-tRNA(Sec) <-> selenophosphate + L-seryl-tRNA(Sec)  (intracellular)
   Genes: RGE_11380
   KEGG R08219

6. ATP:selenate adenylyltransferase, EC 2.7.7.4
   2 H(+) + selenic acid + ATP <-> 2 H(+) + diphosphate(3-) + adenosine 5'-phosphoselenate  (intracellular)
   Genes: RGE_31260 or RGE_31270
   KEGG R04929

7. Selenomethionine:tRNAMet ligase (AMP-forming), EC 6.1.1.10
   diphosphate(3-) + AMP + Sem-tRNA(Met) <-> L-selenomethionine + ATP + tRNA(Met)  (intracellular)
   Genes: RGE_36710
   KEGG R04773

8. Selenomethionine methanethiol-lyase (deaminating), EC 4.4.1.1, 4.4.1.11
   NH4(+) + 2-oxobutanoate + methylselenol <-> L-selenomethionine + H2O  (intracellular)
   Genes: RGE_14420
   KEGG R04770

9. 5-methyltetrahydropteroyltri-L-glutamate:L-selenohomocysteine Se-methyltransferase, EC 2.1.1.13, 2.1.1.14
   5 H(+) + L-selenomethionine + tetrahydropteroyltri-L-glutamate(4-) <-> 5 H(+) + selenohomocysteine + 5-methyltetrahydropteroyltri-L-glutamate(4-)  (intracellular)
   Genes: RGE_02080 or RGE_02540
   KEGG R09365

10. Selenocystathionine L-homocysteine-lyase (deaminating), EC 4.4.1.8
   2 H(+) + NH4(+) + pyruvate + selenohomocysteine <-> 2 H(+) + L-selenocystathionine + H2O  (intracellular)
   Genes: RGE_31040
   KEGG R04941

11. Se-methyl-L-selenocysteine methaneselenol-lyase (deaminating; pyruvate-forming), EC 4.4.1.16
   H2O + Se-methyl-L-selenocysteine zwitterion <-> NH4(+) + pyruvate + methylselenol  (intracellular)
   Genes: RGE_19940
   KEGG R09366

12. methaneselenol:NADP+ oxidoreductase, EC 1.8.1.9
   2 H2O + 2 NADP(+) + methylselenol <-> 2 H(+) + Methylselenic acid + 2 NADPH  (intracellular)
   Genes: RGE_23410 or RGE_34150
   KEGG R09372

Subsystem: Selenocompound metabolism